O-glycan degradation in Streptococcus agalactiae GB00929
Subsystem of AGORA2 Streptococcus agalactiae GB00929, a genome-scale metabolic model of Streptococcus agalactiae GB00929, version 2.01. It holds 4 reactions and 1 gene.

1. GD1b synthase
   CMP-N-acetyl-beta-neuraminate(2-) + ganglioside GM1 ⇌ CMP + GD1b + H+  (cytosol)
   Genes: SAG0362_RS113720

2. GD2 synthase
   N-Acetyl-D-galactosaminyl-1,4-beta-N-acetylneuraminyl-2,3-alpha-D- galactosyl-1,4-beta-D-glucosylceramide + CMP-N-acetyl-beta-neuraminate(2-) ⇌ CMP + GD2 + H+  (cytosol)
   Genes: SAG0362_RS113720

3. GQ1 synthase
   CMP-N-acetyl-beta-neuraminate(2-) + GT1a ⇌ CMP + GQ1 + H+  (cytosol)
   Genes: SAG0362_RS113720

4. GT1b synthase
   CMP-N-acetyl-beta-neuraminate(2-) + N-acetylneuraminosyl-D-galactosyl-N-acetyl-D-galactosaminyl-(N-acetylneuraminosyl)-D-galactosyl-D-glucosylceramide dianion ⇌ CMP + GT1b + H+  (cytosol)
   Genes: SAG0362_RS113720